Lactobacillus panis DSM 6035 (Tjmoutinho/Lactobacillus): Pentose phosphate pathway
Organism: Limosilactobacillus panis DSM 6035
15 reactions and 23 genes.
The model file names no subsystems; reactions are grouped by the subsystem or pathway that their identifiers have in BiGG, VMH, KEGG or MetaCyc, so a group may be only a fragment of its pathway.

reaction | equation | compartment | EC | gene rule | PMID
rxn00772_c: ATP:D-ribose 5-phosphotransferase | ATP + D-Ribose <=> ADP + H+ + ribose-5-phosphate | cytosol | 2.7.1.15 | 1423782_._3_._peg_._164 | -
rxn00770_c: ATP:D-ribose-5-phosphate diphosphotransferase | ATP + ribose-5-phosphate <=> AMP + H+ + PRPP | cytosol | 2.7.6.1 | 1423782_._3_._peg_._1128 or 1423782_._3_._peg_._1409 | -
rxn00778_c: D-Ribose 1,5-phosphomutase | Ribose 1-phosphate <=> ribose-5-phosphate | cytosol | 5.4.2.2, 5.4.2.7 | (1423782_._3_._peg_._2056 or 1423782_._3_._peg_._877) or 1423782_._3_._peg_._488 | -
rxn01123_c: ATP:2-dehydro-3-deoxy-D-gluconate 6-phosphotransferase | ATP + 2-keto-3-deoxygluconate <=> ADP + H+ + 2-Keto-3-deoxy-6-phosphogluconate | cytosol | 2.7.1.178, 2.7.1.45 | 1423782_._3_._peg_._25 | -
rxn03884_c: 2-dehydro-3-deoxy-D-gluconate-6-phosphate D-glyceraldehyde-3-phosphate-lyase | 2-Keto-3-deoxy-6-phosphogluconate <=> Pyruvate + Glyceraldehyde3-phosphate | cytosol | 4.1.2.-, 4.1.2.14 | 1423782_._3_._peg_._678 and 1423782_._3_._peg_._678 | -
rxn00784_c: 2-deoxy-D-ribose-5-phosphate acetaldehyde-lyase (D-glyceraldehyde-3-phosphate-forming) | deoxyribose-5-phosphate <=> Acetaldehyde + Glyceraldehyde3-phosphate | cytosol | 4.1.2.4 | 1423782_._3_._peg_._2057 | -
rxn08647_c: ATP:(R)-glycerate 2-phosphotransferase | ATP + Glycerate <=> ADP + H+ + 2-Phospho-D-glycerate | cytosol | 2.7.1.-, 2.7.1.165, 2.7.1.31 | 1423782_._3_._peg_._1229 | -
rxn01986_c: 2-Deoxy-D-ribose 1-phosphate 1,5-phosphomutase | deoxyribose-1-phosphate <=> deoxyribose-5-phosphate | cytosol | 5.4.2.7 | 1423782_._3_._peg_._2056 or 1423782_._3_._peg_._877 | -
rxn01987_c: Deoxyribokinase | ADP + H+ + deoxyribose-5-phosphate <=> ATP + Thyminose | cytosol | 2.7.1.15 | 1423782_._3_._peg_._164 | -
rxn01275_c: ATP:D-Gluconate 6-phosphotransferase | ATP + GLCN <=> ADP + H+ + 6-Phospho-D-gluconate | cytosol | 2.7.1.12 | (1423782_._3_._peg_._336 or 1423782_._3_._peg_._42 or 1423782_._3_._peg_._641) or (1423782_._3_._peg_._336 or 1423782_._3_._peg_._42 or 1423782_._3_._peg_._641) | -
rxn01115_c: 6-Phospho-D-gluconate:NADP+ 2-oxidoreductase (decarboxylating) | NADP + 6-Phospho-D-gluconate => NADPH + CO2 + D-Ribulose5-phosphate | cytosol | 1.1.1.351, 1.1.1.44 | 1423782_._3_._peg_._1267 or 1423782_._3_._peg_._421 | -
rxn01116_c: D-Ribulose-5-phosphate 3-epimerase | D-Ribulose5-phosphate <=> D-Xylulose5-phosphate | cytosol | 5.1.3.1 | 1423782_._3_._peg_._2032 or (1423782_._3_._peg_._1337 or 1423782_._3_._peg_._1338 or 1423782_._3_._peg_._1895) | -
rxn01187_c: D-Xylulose 5-phosphate D-glyceraldehyde-3-phosphate-lyase (adding phosphate; acetyl-phosphate-forming) | Phosphate + D-Xylulose5-phosphate => H2O + Glyceraldehyde3-phosphate + Acetylphosphate | cytosol | 4.1.2.22, 4.1.2.9 | 1423782_._3_._peg_._1782 or 1423782_._3_._peg_._1783 | -
rxn01975_c: beta-D-Glucose-6-phosphate:NADP+ 1-oxoreductase | NADP + beta-D-Glucose 6-phosphate <=> NADPH + H+ + 6-phospho-D-glucono-1-5-lactone | cytosol | 1.1.1.49 | 1423782_._3_._peg_._1268 | -
rxn01476_c: 6-Phospho-D-glucono-1,5-lactone lactonohydrolase | H2O + 6-phospho-D-glucono-1-5-lactone => H+ + 6-Phospho-D-gluconate | cytosol | 3.1.1.31 | 1423782_._3_._peg_._1098 | -

Genes: 1423782_._3_._peg_._678, 1423782_._3_._peg_._164, 1423782_._3_._peg_._25, 1423782_._3_._peg_._2032, 1423782_._3_._peg_._1337, 1423782_._3_._peg_._1338, 1423782_._3_._peg_._1895, 1423782_._3_._peg_._1229, 1423782_._3_._peg_._1098, 1423782_._3_._peg_._2056, 1423782_._3_._peg_._877, 1423782_._3_._peg_._2057, 1423782_._3_._peg_._1128, 1423782_._3_._peg_._1409, 1423782_._3_._peg_._1267, 1423782_._3_._peg_._421, 1423782_._3_._peg_._1782, 1423782_._3_._peg_._1783, 1423782_._3_._peg_._336, 1423782_._3_._peg_._42, 1423782_._3_._peg_._641, 1423782_._3_._peg_._1268, 1423782_._3_._peg_._488